One subsystem of modelPP_Insulin (edkerk/pcSecYeastSpecies), a genome-scale metabolic model of Komagataella phaffii GS115: 6211 reactions and 186 genes (part 9 of 32).
The model file names no subsystems; reactions are grouped by the subsystem or pathway that their identifiers have in BiGG, VMH, KEGG or MetaCyc, so a group may be only a fragment of its pathway.

reaction | equation | compartment | EC | gene rule | PMID
export PAS_chr1-3_0250 subunit from m | PAS_chr1-3_0250_subunit [mitochondrion] => PAS_chr1-3_0250_subunit [cytoplasm] | several | - | - | -
export PAS_chr1-3_0250 subunit from m | PAS_chr1-3_0250_subunit [mitochondrion] => PAS_chr1-3_0250_subunit [cytoplasm] | several | - | - | -
PAS_chr1-3_0251_Post_translation_PSTA_sec_BIP_NEFS_complex | 10 H2O [cytoplasm] + 10 ATP [cytoplasm] + PAS_chr1-3_0251_translocate_3 [cytoplasm] => 10 H+ [cytoplasm] + 10 Phosphate [cytoplasm] + 10 ADP [cytoplasm] + PAS_chr1-3_0251 [endoplasmic reticulum] | several | - | - | -
PAS_chr1-3_0251_Signal peptidase | H2O [cytoplasm] + PAS_chr1-3_0251_translocate_3 [cytoplasm] => PAS_chr1-3_0251 [endoplasmic reticulum] + PAS_chr1-3_0251_sp [endoplasmic reticulum] | several | - | - | -
PAS_chr1-3_0251_export sp to cytosol | PAS_chr1-3_0251_sp [endoplasmic reticulum] => PAS_chr1-3_0251_sp [cytoplasm] | several | - | - | -
PAS_chr1-3_0251_ERADM_sec_Sbh1p_Sss1p_Ssh1p_Cdc48p_Ubx2p_Ufd1p_Npl4p_complex | 8 Ubiquitin_for_Transfer [cytoplasm] + PAS_chr1-3_0251_misf_G5 [endoplasmic reticulum] => 8 Ubiquitin [cytoplasm] + PAS_chr1-3_0251_misf_G6 [cytoplasm] | several | - | - | -
PAS_chr1-3_0251_COPII_common_ERGLA_Sec12p_Sar1p_Sec23p_Sec24p_Erv29p COPII formation | PAS_chr1-3_0251_COP_coated [endoplasmic reticulum] => PAS_chr1-3_0251_COP_coated [cytoplasm] | several | - | - | -
PAS_chr1-3_0251_COPII_common_ERGLA_Ypt1p_Uso1p_bug1p_Bet3p_Bet5p_Trs20p_Trs23p_Trs31p_Trs33p COPII fusion | H2O [cytoplasm] + GTP [cytoplasm] + PAS_chr1-3_0251_COP_coated [cytoplasm] => H+ [cytoplasm] + Phosphate [cytoplasm] + GDP [cytoplasm] + PAS_chr1-3_0251 [Golgi] | several | - | - | -
PAS chr1-3 0251 mature GLER COPI formation Arf1p Gea2p Rer1p Erd2p Cop1p Sec26p Sec27p Sec21p Ret2p Sec28p Ret3p | 2 H2O [cytoplasm] + 2 GTP [cytoplasm] + PAS_chr1-3_0251_mature [Golgi] => 2 H+ [cytoplasm] + 2 Phosphate [cytoplasm] + 2 GDP [cytoplasm] + PAS_chr1-3_0251_mature_COPI_G1 [cytoplasm] | several | - | - | -
PAS chr1-3 0251 mature GLER COPI uncoating and fission Rer1p Ret2p Cop1p Sec27p Sec21p Bet1p | PAS_chr1-3_0251_mature_COPI_G1 [cytoplasm] => PAS_chr1-3_0251_mature [endoplasmic reticulum] | several | - | - | -
PAS_chr1-3_0251_mature_GLER3_final demand | PAS_chr1-3_0251_mature [endoplasmic reticulum] => PAS_chr1-3_0251_folding [endoplasmic reticulum membrane] | several | - | - | -
DOLPMT5_no_1_fwd_complex_formation | PAS_chr1-3_0251_folding [endoplasmic reticulum membrane] => DOLPMT5_no_1_fwd_complex [cytoplasm] | several | - | - | -
sec_Och1p_complex_formation | PAS_chr1-3_0251_folding [endoplasmic reticulum membrane] => sec_Och1p_complex [Golgi] | several | - | - | -
Importing PAS_chr1-3_0269 into m | PAS_chr1-3_0269_peptide [cytoplasm] => PAS_chr1-3_0269_peptide [mitochondrion] | several | - | - | -
export PAS_chr1-3_0269 subunit from m | PAS_chr1-3_0269_subunit [mitochondrion] => PAS_chr1-3_0269_subunit [cytoplasm] | several | - | - | -
export PAS_chr1-3_0269 subunit from m | PAS_chr1-3_0269_subunit [mitochondrion] => PAS_chr1-3_0269_subunit [cytoplasm] | several | - | - | -
Importing PAS_chr1-3_0271 into m | PAS_chr1-3_0271_peptide [cytoplasm] => PAS_chr1-3_0271_peptide [mitochondrion] | several | - | - | -
export PAS_chr1-3_0271 subunit from m | PAS_chr1-3_0271_subunit [mitochondrion] => PAS_chr1-3_0271_subunit [cytoplasm] | several | - | - | -
export PAS_chr1-3_0271 subunit from m | PAS_chr1-3_0271_subunit [mitochondrion] => PAS_chr1-3_0271_subunit [cytoplasm] | several | - | - | -
PAS_chr1-3_0273_Post_translation_PSTA_sec_BIP_NEFS_complex | 10 H2O [cytoplasm] + 10 ATP [cytoplasm] + PAS_chr1-3_0273_translocate_3 [cytoplasm] => 10 H+ [cytoplasm] + 10 Phosphate [cytoplasm] + 10 ADP [cytoplasm] + PAS_chr1-3_0273 [endoplasmic reticulum] | several | - | - | -
PAS_chr1-3_0273_Signal peptidase | H2O [cytoplasm] + PAS_chr1-3_0273_translocate_3 [cytoplasm] => PAS_chr1-3_0273 [endoplasmic reticulum] + PAS_chr1-3_0273_sp [endoplasmic reticulum] | several | - | - | -
PAS_chr1-3_0273_export sp to cytosol | PAS_chr1-3_0273_sp [endoplasmic reticulum] => PAS_chr1-3_0273_sp [cytoplasm] | several | - | - | -
PAS_chr1-3_0273_Survaliancecplx formation of misfoled protein_Yos9p_Hrd1p_Hrd3p | 8 Ubiquitin_for_Transfer [cytoplasm] + PAS_chr1-3_0273_misf_G5 [endoplasmic reticulum] => 8 Ubiquitin [cytoplasm] + PAS_chr1-3_0273_misf_G6 [cytoplasm] | several | - | - | -
PAS_chr1-3_0273_COPII_common_ERGLA_Sec12p_Sar1p_Sec23p_Sec24p_Erv29p COPII formation | PAS_chr1-3_0273_COP_coated [endoplasmic reticulum] => PAS_chr1-3_0273_COP_coated [cytoplasm] | several | - | - | -
PAS_chr1-3_0273_COPII_common_ERGLA_Ypt1p_Uso1p_bug1p_Bet3p_Bet5p_Trs20p_Trs23p_Trs31p_Trs33p COPII fusion | H2O [cytoplasm] + GTP [cytoplasm] + PAS_chr1-3_0273_COP_coated [cytoplasm] => H+ [cytoplasm] + Phosphate [cytoplasm] + GDP [cytoplasm] + PAS_chr1-3_0273 [Golgi] | several | - | - | -
PAS chr1-3 0273 mature transportFromGolgiToOthercompartment | PAS_chr1-3_0273_mature [Golgi] => PAS_chr1-3_0273_folding [mitochondrion] | several | - | - | -
CYSS_no_1_fwd_complex_formation | PAS_chr1-3_0273_folding [mitochondrion] => CYSS_no_1_fwd_complex [cytoplasm] | several | - | - | -
PAS_chr1-4_0017_Post_translation_PSTA_sec_BIP_NEFS_complex | 15 H2O [cytoplasm] + 15 ATP [cytoplasm] + PAS_chr1-4_0017_translocate_3 [cytoplasm] => 15 H+ [cytoplasm] + 15 Phosphate [cytoplasm] + 15 ADP [cytoplasm] + PAS_chr1-4_0017 [endoplasmic reticulum] | several | - | - | -
PAS_chr1-4_0017_Signal peptidase | H2O [cytoplasm] + PAS_chr1-4_0017_translocate_3 [cytoplasm] => PAS_chr1-4_0017 [endoplasmic reticulum] + PAS_chr1-4_0017_sp [endoplasmic reticulum] | several | - | - | -
PAS_chr1-4_0017_export sp to cytosol | PAS_chr1-4_0017_sp [endoplasmic reticulum] => PAS_chr1-4_0017_sp [cytoplasm] | several | - | - | -
PAS chr1-4 0017 OG M1 M9 ERADM sec Sbh1p Sss1p Ssh1p Cdc48p Ubx2p Ufd1p Npl4p complex | 8 Ubiquitin_for_Transfer [cytoplasm] + PAS_chr1-4_0017_OG_M1_M9_misf_G5 [endoplasmic reticulum] => 8 Ubiquitin [cytoplasm] + PAS_chr1-4_0017_OG_M1_M9_misf_G6 [cytoplasm] | several | - | - | -
PAS chr1-4 0017 OG M1 M9 ERAD sec Dsk2p Rad23p Png1p Uba1p complex | PAS_chr1-4_0017_OG_M1_M9_misf_G6 [cytoplasm] => 4 N-Acetyl-D-glucosamine 1-phosphate [cytoplasm] + 16 D-Mannose [endoplasmic reticulum] + PAS_chr1-4_0017_misfolding [cytoplasm] | several | - | - | -
PAS_chr1-4_0017_OG_M1_M8_COPII_common_ERGLA_Sec12p_Sar1p_Sec23p_Sec24p_Erv29p COPII formation | PAS_chr1-4_0017_OG_M1_M8_COP_coated [endoplasmic reticulum] => PAS_chr1-4_0017_OG_M1_M8_COP_coated [cytoplasm] | several | - | - | -
PAS_chr1-4_0017_OG_M1_M8_COPII_common_ERGLA_Ypt1p_Uso1p_bug1p_Bet3p_Bet5p_Trs20p_Trs23p_Trs31p_Trs33p COPII fusion | H2O [cytoplasm] + GTP [cytoplasm] + PAS_chr1-4_0017_OG_M1_M8_COP_coated [cytoplasm] => H+ [cytoplasm] + Phosphate [cytoplasm] + GDP [cytoplasm] + PAS_chr1-4_0017_OG_M1_M8 [Golgi] | several | - | - | -
PAS chr1-4 0017 OG M1 M8 GNG G4 GOG G1 mature GLER COPI formation Arf1p Gea2p Rer1p Erd2p Cop1p Sec26p Sec27p Sec21p Ret2p Sec28p Ret3p | 2 H2O [cytoplasm] + 2 GTP [cytoplasm] + PAS_chr1-4_0017_OG_M1_M8_GNG_G4_GOG_G1_mature [Golgi] => 2 H+ [cytoplasm] + 2 Phosphate [cytoplasm] + 2 GDP [cytoplasm] + PAS_chr1-4_0017_OG_M1_M8_GNG_G4_GOG_G1_mature_COPI_G1 [cytoplasm] | several | - | - | -
PAS chr1-4 0017 OG M1 M8 GNG G4 GOG G1 mature GLER COPI uncoating and fission Rer1p Ret2p Cop1p Sec27p Sec21p Bet1p | PAS_chr1-4_0017_OG_M1_M8_GNG_G4_GOG_G1_mature_COPI_G1 [cytoplasm] => PAS_chr1-4_0017_mature [endoplasmic reticulum] | several | - | - | -
PAS_chr1-4_0017_OG_M1_M8_GNG_G4_GOG_G1_mature_GLER3_final demand | PAS_chr1-4_0017_mature [endoplasmic reticulum] => PAS_chr1-4_0017_folding [endoplasmic reticulum membrane] | several | - | - | -
POLYPPE_no_1_fwd_complex_formation | PAS_chr1-4_0017_folding [endoplasmic reticulum membrane] => POLYPPE_no_1_fwd_complex [cytoplasm] | several | - | - | -
POLYPPE_no_1_rvs_complex_formation | PAS_chr1-4_0017_folding [endoplasmic reticulum membrane] => POLYPPE_no_1_rvs_complex [cytoplasm] | several | - | - | -
OLIGOPK_no_1_fwd_complex_formation | PAS_chr1-4_0017_folding [endoplasmic reticulum membrane] => OLIGOPK_no_1_fwd_complex [cytoplasm] | several | - | - | -
OLIGOPK_no_1_rvs_complex_formation | PAS_chr1-4_0017_folding [endoplasmic reticulum membrane] => OLIGOPK_no_1_rvs_complex [cytoplasm] | several | - | - | -
Importing PAS_chr1-4_0019 into m | PAS_chr1-4_0019_peptide [cytoplasm] => PAS_chr1-4_0019_peptide [mitochondrion] | several | - | - | -
export PAS_chr1-4_0019 subunit from m | PAS_chr1-4_0019_subunit [mitochondrion] => PAS_chr1-4_0019_subunit [cytoplasm] | several | - | - | -
export PAS_chr1-4_0019 subunit from m | PAS_chr1-4_0019_subunit [mitochondrion] => PAS_chr1-4_0019_subunit [cytoplasm] | several | - | - | -
Importing PAS_chr1-4_0039 into m | PAS_chr1-4_0039_peptide [cytoplasm] => PAS_chr1-4_0039_peptide [mitochondrion] | several | - | - | -
export PAS_chr1-4_0039 subunit from m | PAS_chr1-4_0039_subunit [mitochondrion] => PAS_chr1-4_0039_subunit [cytoplasm] | several | - | - | -
export PAS_chr1-4_0039 subunit from m | PAS_chr1-4_0039_subunit [mitochondrion] => PAS_chr1-4_0039_subunit [cytoplasm] | several | - | - | -
PAS_chr1-4_0050_Post_translation_PSTA_sec_BIP_NEFS_complex | 11 H2O [cytoplasm] + 11 ATP [cytoplasm] + PAS_chr1-4_0050_translocate_3 [cytoplasm] => 11 H+ [cytoplasm] + 11 Phosphate [cytoplasm] + 11 ADP [cytoplasm] + PAS_chr1-4_0050 [endoplasmic reticulum] | several | - | - | -
PAS_chr1-4_0050_Signal peptidase | H2O [cytoplasm] + PAS_chr1-4_0050_translocate_3 [cytoplasm] => PAS_chr1-4_0050 [endoplasmic reticulum] + PAS_chr1-4_0050_sp [endoplasmic reticulum] | several | - | - | -
PAS_chr1-4_0050_export sp to cytosol | PAS_chr1-4_0050_sp [endoplasmic reticulum] => PAS_chr1-4_0050_sp [cytoplasm] | several | - | - | -
PAS chr1-4 0050 M9 ERADM sec Sbh1p Sss1p Ssh1p Cdc48p Ubx2p Ufd1p Npl4p complex | 8 Ubiquitin_for_Transfer [cytoplasm] + PAS_chr1-4_0050_M9_misf_G5 [endoplasmic reticulum] => 8 Ubiquitin [cytoplasm] + PAS_chr1-4_0050_M9_misf_G6 [cytoplasm] | several | - | - | -
PAS chr1-4 0050 M9 ERAD sec Dsk2p Rad23p Png1p Uba1p complex | PAS_chr1-4_0050_M9_misf_G6 [cytoplasm] => 2 N-Acetyl-D-glucosamine 1-phosphate [cytoplasm] + 7 D-Mannose [endoplasmic reticulum] + PAS_chr1-4_0050_misfolding [cytoplasm] | several | - | - | -
PAS_chr1-4_0050_M8_COPII_common_ERGLA_Sec12p_Sar1p_Sec23p_Sec24p_Erv29p COPII formation | PAS_chr1-4_0050_M8_COP_coated [endoplasmic reticulum] => PAS_chr1-4_0050_M8_COP_coated [cytoplasm] | several | - | - | -
PAS_chr1-4_0050_M8_COPII_common_ERGLA_Ypt1p_Uso1p_bug1p_Bet3p_Bet5p_Trs20p_Trs23p_Trs31p_Trs33p COPII fusion | H2O [cytoplasm] + GTP [cytoplasm] + PAS_chr1-4_0050_M8_COP_coated [cytoplasm] => H+ [cytoplasm] + Phosphate [cytoplasm] + GDP [cytoplasm] + PAS_chr1-4_0050_M8 [Golgi] | several | - | - | -
PAS chr1-4 0050 M8 GNG G4 mature GLER COPI formation Arf1p Gea2p Rer1p Erd2p Cop1p Sec26p Sec27p Sec21p Ret2p Sec28p Ret3p | 2 H2O [cytoplasm] + 2 GTP [cytoplasm] + PAS_chr1-4_0050_M8_GNG_G4_mature [Golgi] => 2 H+ [cytoplasm] + 2 Phosphate [cytoplasm] + 2 GDP [cytoplasm] + PAS_chr1-4_0050_M8_GNG_G4_mature_COPI_G1 [cytoplasm] | several | - | - | -
PAS chr1-4 0050 M8 GNG G4 mature GLER COPI uncoating and fission Rer1p Ret2p Cop1p Sec27p Sec21p Bet1p | PAS_chr1-4_0050_M8_GNG_G4_mature_COPI_G1 [cytoplasm] => PAS_chr1-4_0050_mature [endoplasmic reticulum] | several | - | - | -
PAS_chr1-4_0050_M8_GNG_G4_mature_GLER3_final demand | PAS_chr1-4_0050_mature [endoplasmic reticulum] => PAS_chr1-4_0050_folding [endoplasmic reticulum membrane] | several | - | - | -
G13MTg_no_3_fwd_complex_formation | PAS_chr1-4_0050_folding [endoplasmic reticulum membrane] => G13MTg_no_3_fwd_complex [cytoplasm] | several | - | - | -
G16MTg_no_3_fwd_complex_formation | PAS_chr1-4_0050_folding [endoplasmic reticulum membrane] => G16MTg_no_3_fwd_complex [cytoplasm] | several | - | - | -
G12MT1g_no_3_fwd_complex_formation | PAS_chr1-4_0050_folding [endoplasmic reticulum membrane] => G12MT1g_no_3_fwd_complex [cytoplasm] | several | - | - | -
G12MT2g_no_3_fwd_complex_formation | PAS_chr1-4_0050_folding [endoplasmic reticulum membrane] => G12MT2g_no_3_fwd_complex [cytoplasm] | several | - | - | -
Importing PAS_chr1-4_0058 into m | PAS_chr1-4_0058_peptide [cytoplasm] => PAS_chr1-4_0058_peptide [mitochondrion] | several | - | - | -
export PAS_chr1-4_0058 subunit from m | PAS_chr1-4_0058_subunit [mitochondrion] => PAS_chr1-4_0058_subunit [cytoplasm] | several | - | - | -
export PAS_chr1-4_0058 subunit from m | PAS_chr1-4_0058_subunit [mitochondrion] => PAS_chr1-4_0058_subunit [cytoplasm] | several | - | - | -
PAS_chr1-4_0064_Post_translation_PSTB_sec_Get1_Get2_complex | PAS_chr1-4_0064_translocate_2 [cytoplasm] => PAS_chr1-4_0064 [endoplasmic reticulum] | several | - | - | -
PAS_chr1-4_0064_GPI_G6_M9_Survaliancecplx formation of misfoled protein_Yos9p_Hrd1p_Hrd3p | 8 Ubiquitin_for_Transfer [cytoplasm] + PAS_chr1-4_0064_GPI_G6_M9_misf_G5 [endoplasmic reticulum] => 8 Ubiquitin [cytoplasm] + PAS_chr1-4_0064_GPI_G6_M9_misf_G6 [cytoplasm] | several | - | - | -
PAS chr1-4 0064 GPI G6 M9 ERAD sec Dsk2p Rad23p Png1p Uba1p complex | PAS_chr1-4_0064_GPI_G6_M9_misf_G6 [cytoplasm] => 2 N-Acetyl-D-glucosamine 1-phosphate [cytoplasm] + 7 D-Mannose [endoplasmic reticulum] + PAS_chr1-4_0064_misfolding [cytoplasm] | several | - | - | -
PAS_chr1-4_0064_GPI_G6_M8_COPII_GPI_ERGLB_Sec13p_Sec31p_Sec16p_Sed4p_Sec5p_Sec17p COPII formation | PAS_chr1-4_0064_GPI_G6_M8_GPI_G1_COP [endoplasmic reticulum] => PAS_chr1-4_0064_GPI_G6_M8_GPI_G2_COP [cytoplasm] | several | - | - | -
PAS_chr1-4_0064_GPI_G6_M8_COPII_GPI_ERGLB_Ypt1p_Uso1p_Bet3p_Bet5p_Trs20p_Trs23p_Trs31p_Trs33p_complex COPII fusion | H2O [cytoplasm] + GTP [cytoplasm] + PAS_chr1-4_0064_GPI_G6_M8_GPI_G2_COP [cytoplasm] => H+ [cytoplasm] + Phosphate [cytoplasm] + GDP [cytoplasm] + PAS_chr1-4_0064_GPI_G6_M8 [Golgi] | several | - | - | -
PAS chr1-4 0064 GPI G6 M8 GNG G4 mature GLER COPI formation Arf1p Gea2p Rer1p Erd2p Cop1p Sec26p Sec27p Sec21p Ret2p Sec28p Ret3p | 2 H2O [cytoplasm] + 2 GTP [cytoplasm] + PAS_chr1-4_0064_GPI_G6_M8_GNG_G4_mature [Golgi] => 2 H+ [cytoplasm] + 2 Phosphate [cytoplasm] + 2 GDP [cytoplasm] + PAS_chr1-4_0064_GPI_G6_M8_GNG_G4_mature_COPI_G1 [cytoplasm] | several | - | - | -
PAS chr1-4 0064 GPI G6 M8 GNG G4 mature GLER COPI uncoating and fission Rer1p Ret2p Cop1p Sec27p Sec21p Bet1p | PAS_chr1-4_0064_GPI_G6_M8_GNG_G4_mature_COPI_G1 [cytoplasm] => PAS_chr1-4_0064_mature [endoplasmic reticulum] | several | - | - | -
Importing PAS_chr1-4_0071 into m | PAS_chr1-4_0071_peptide [cytoplasm] => PAS_chr1-4_0071_peptide [mitochondrion] | several | - | - | -
export PAS_chr1-4_0071 subunit from m | PAS_chr1-4_0071_subunit [mitochondrion] => PAS_chr1-4_0071_subunit [cytoplasm] | several | - | - | -
export PAS_chr1-4_0071 subunit from m | PAS_chr1-4_0071_subunit [mitochondrion] => PAS_chr1-4_0071_subunit [cytoplasm] | several | - | - | -
PAS_chr1-4_0080_Post_translation_PSTA_sec_BIP_NEFS_complex | 16 H2O [cytoplasm] + 16 ATP [cytoplasm] + PAS_chr1-4_0080_translocate_3 [cytoplasm] => 16 H+ [cytoplasm] + 16 Phosphate [cytoplasm] + 16 ADP [cytoplasm] + PAS_chr1-4_0080 [endoplasmic reticulum] | several | - | - | -
PAS_chr1-4_0080_Signal peptidase | H2O [cytoplasm] + PAS_chr1-4_0080_translocate_3 [cytoplasm] => PAS_chr1-4_0080 [endoplasmic reticulum] + PAS_chr1-4_0080_sp [endoplasmic reticulum] | several | - | - | -
PAS_chr1-4_0080_export sp to cytosol | PAS_chr1-4_0080_sp [endoplasmic reticulum] => PAS_chr1-4_0080_sp [cytoplasm] | several | - | - | -
PAS_chr1-4_0080_M9_Survaliancecplx formation of misfoled protein_Yos9p_Hrd1p_Hrd3p | 8 Ubiquitin_for_Transfer [cytoplasm] + PAS_chr1-4_0080_M9_misf_G5 [endoplasmic reticulum] => 8 Ubiquitin [cytoplasm] + PAS_chr1-4_0080_M9_misf_G6 [cytoplasm] | several | - | - | -
PAS chr1-4 0080 M9 ERAD sec Dsk2p Rad23p Png1p Uba1p complex | PAS_chr1-4_0080_M9_misf_G6 [cytoplasm] => 2 N-Acetyl-D-glucosamine 1-phosphate [cytoplasm] + 7 D-Mannose [endoplasmic reticulum] + PAS_chr1-4_0080_misfolding [cytoplasm] | several | - | - | -
PAS_chr1-4_0080_M8_COPII_common_ERGLA_Sec12p_Sar1p_Sec23p_Sec24p_Erv29p COPII formation | PAS_chr1-4_0080_M8_COP_coated [endoplasmic reticulum] => PAS_chr1-4_0080_M8_COP_coated [cytoplasm] | several | - | - | -
PAS_chr1-4_0080_M8_COPII_common_ERGLA_Ypt1p_Uso1p_Bet3p_Bet5p_Trs20p_Trs23p_Trs31p_Trs33p COPII fusion | H2O [cytoplasm] + GTP [cytoplasm] + PAS_chr1-4_0080_M8_COP_coated [cytoplasm] => H+ [cytoplasm] + Phosphate [cytoplasm] + GDP [cytoplasm] + PAS_chr1-4_0080_M8 [Golgi] | several | - | - | -
PAS chr1-4 0080 M8 GNG G4 mature GLER COPI formation Arf1p Gea2p Rer1p Erd2p Cop1p Sec26p Sec27p Sec21p Ret2p Sec28p Ret3p | 2 H2O [cytoplasm] + 2 GTP [cytoplasm] + PAS_chr1-4_0080_M8_GNG_G4_mature [Golgi] => 2 H+ [cytoplasm] + 2 Phosphate [cytoplasm] + 2 GDP [cytoplasm] + PAS_chr1-4_0080_M8_GNG_G4_mature_COPI_G1 [cytoplasm] | several | - | - | -
PAS chr1-4 0080 M8 GNG G4 mature GLER COPI uncoating and fission Rer1p Ret2p Cop1p Sec27p Sec21p Bet1p | PAS_chr1-4_0080_M8_GNG_G4_mature_COPI_G1 [cytoplasm] => PAS_chr1-4_0080_mature [endoplasmic reticulum] | several | - | - | -
PAS_chr1-4_0090_Post_translation_PSTA_sec_BIP_NEFS_complex | 16 H2O [cytoplasm] + 16 ATP [cytoplasm] + PAS_chr1-4_0090_translocate_3 [cytoplasm] => 16 H+ [cytoplasm] + 16 Phosphate [cytoplasm] + 16 ADP [cytoplasm] + PAS_chr1-4_0090 [endoplasmic reticulum] | several | - | - | -
PAS_chr1-4_0090_Signal peptidase | H2O [cytoplasm] + PAS_chr1-4_0090_translocate_3 [cytoplasm] => PAS_chr1-4_0090 [endoplasmic reticulum] + PAS_chr1-4_0090_sp [endoplasmic reticulum] | several | - | - | -
PAS_chr1-4_0090_export sp to cytosol | PAS_chr1-4_0090_sp [endoplasmic reticulum] => PAS_chr1-4_0090_sp [cytoplasm] | several | - | - | -
PAS_chr1-4_0090_OG_M1_M9_Survaliancecplx formation of misfoled protein_Yos9p_Hrd1p_Hrd3p | 8 Ubiquitin_for_Transfer [cytoplasm] + PAS_chr1-4_0090_OG_M1_M9_misf_G5 [endoplasmic reticulum] => 8 Ubiquitin [cytoplasm] + PAS_chr1-4_0090_OG_M1_M9_misf_G6 [cytoplasm] | several | - | - | -
PAS chr1-4 0090 OG M1 M9 ERAD sec Dsk2p Rad23p Png1p Uba1p complex | PAS_chr1-4_0090_OG_M1_M9_misf_G6 [cytoplasm] => 2 N-Acetyl-D-glucosamine 1-phosphate [cytoplasm] + 9 D-Mannose [endoplasmic reticulum] + PAS_chr1-4_0090_misfolding [cytoplasm] | several | - | - | -
PAS_chr1-4_0090_OG_M1_M8_COPII_common_ERGLA_Sec12p_Sar1p_Sec23p_Sec24p_Erv29p COPII formation | PAS_chr1-4_0090_OG_M1_M8_COP_coated [endoplasmic reticulum] => PAS_chr1-4_0090_OG_M1_M8_COP_coated [cytoplasm] | several | - | - | -
PAS_chr1-4_0090_OG_M1_M8_COPII_common_ERGLA_Ypt1p_Uso1p_bug1p_Bet3p_Bet5p_Trs20p_Trs23p_Trs31p_Trs33p COPII fusion | H2O [cytoplasm] + GTP [cytoplasm] + PAS_chr1-4_0090_OG_M1_M8_COP_coated [cytoplasm] => H+ [cytoplasm] + Phosphate [cytoplasm] + GDP [cytoplasm] + PAS_chr1-4_0090_OG_M1_M8 [Golgi] | several | - | - | -
PAS chr1-4 0090 OG M1 M8 GNG G4 GOG G1 mature LDSV Arf1p Sec3p Sec5p Sec6p Sec8p Sec10p Sec15p Exo70p Exo84p Sec4p Chc1p Clc1p | H2O [cytoplasm] + GTP [cytoplasm] + PAS_chr1-4_0090_OG_M1_M8_GNG_G4_GOG_G1_mature [Golgi] => H+ [cytoplasm] + Phosphate [cytoplasm] + GDP [cytoplasm] + PAS_chr1-4_0090_folding [cell envelope] | several | - | - | -
SPRMt2i_no_3_fwd_complex_formation | PAS_chr1-4_0090_folding [cell envelope] => SPRMt2i_no_3_fwd_complex [cytoplasm] | several | - | - | -
PAS_chr1-4_0093_Post_translation_PSTA_sec_BIP_NEFS_complex | 22 H2O [cytoplasm] + 22 ATP [cytoplasm] + PAS_chr1-4_0093_translocate_3 [cytoplasm] => 22 H+ [cytoplasm] + 22 Phosphate [cytoplasm] + 22 ADP [cytoplasm] + PAS_chr1-4_0093 [endoplasmic reticulum] | several | - | - | -
PAS_chr1-4_0093_Signal peptidase | H2O [cytoplasm] + PAS_chr1-4_0093_translocate_3 [cytoplasm] => PAS_chr1-4_0093 [endoplasmic reticulum] + PAS_chr1-4_0093_sp [endoplasmic reticulum] | several | - | - | -
PAS_chr1-4_0093_export sp to cytosol | PAS_chr1-4_0093_sp [endoplasmic reticulum] => PAS_chr1-4_0093_sp [cytoplasm] | several | - | - | -
PAS chr1-4 0093 M9 ERADM sec Sbh1p Sss1p Ssh1p Cdc48p Ubx2p Ufd1p Npl4p complex | 8 Ubiquitin_for_Transfer [cytoplasm] + PAS_chr1-4_0093_M9_misf_G5 [endoplasmic reticulum] => 8 Ubiquitin [cytoplasm] + PAS_chr1-4_0093_M9_misf_G6 [cytoplasm] | several | - | - | -
PAS chr1-4 0093 M9 ERAD sec Dsk2p Rad23p Png1p Uba1p complex | PAS_chr1-4_0093_M9_misf_G6 [cytoplasm] => 6 N-Acetyl-D-glucosamine 1-phosphate [cytoplasm] + 21 D-Mannose [endoplasmic reticulum] + PAS_chr1-4_0093_misfolding [cytoplasm] | several | - | - | -
PAS_chr1-4_0093_M8_COPII_common_ERGLA_Sec12p_Sar1p_Sec23p_Sec24p_Erv29p COPII formation | PAS_chr1-4_0093_M8_COP_coated [endoplasmic reticulum] => PAS_chr1-4_0093_M8_COP_coated [cytoplasm] | several | - | - | -
PAS_chr1-4_0093_M8_COPII_common_ERGLA_Ypt1p_Uso1p_bug1p_Bet3p_Bet5p_Trs20p_Trs23p_Trs31p_Trs33p COPII fusion | H2O [cytoplasm] + GTP [cytoplasm] + PAS_chr1-4_0093_M8_COP_coated [cytoplasm] => H+ [cytoplasm] + Phosphate [cytoplasm] + GDP [cytoplasm] + PAS_chr1-4_0093_M8 [Golgi] | several | - | - | -
PAS chr1-4 0093 M8 GNG G4 mature GLER COPI formation Arf1p Gea2p Rer1p Erd2p Cop1p Sec26p Sec27p Sec21p Ret2p Sec28p Ret3p | 2 H2O [cytoplasm] + 2 GTP [cytoplasm] + PAS_chr1-4_0093_M8_GNG_G4_mature [Golgi] => 2 H+ [cytoplasm] + 2 Phosphate [cytoplasm] + 2 GDP [cytoplasm] + PAS_chr1-4_0093_M8_GNG_G4_mature_COPI_G1 [cytoplasm] | several | - | - | -
PAS chr1-4 0093 M8 GNG G4 mature GLER COPI uncoating and fission Rer1p Ret2p Cop1p Sec27p Sec21p Bet1p | PAS_chr1-4_0093_M8_GNG_G4_mature_COPI_G1 [cytoplasm] => PAS_chr1-4_0093_mature [endoplasmic reticulum] | several | - | - | -
PAS_chr1-4_0093_M8_GNG_G4_mature_GLER3_final demand | PAS_chr1-4_0093_mature [endoplasmic reticulum] => PAS_chr1-4_0093_folding [endoplasmic reticulum membrane] | several | - | - | -
PETOHM_PP_no_1_fwd_complex_formation | PAS_chr1-4_0093_folding [endoplasmic reticulum membrane] => PETOHM_PP_no_1_fwd_complex [cytoplasm] | several | - | - | -
PMETM_PP_no_2_fwd_complex_formation | PAS_chr1-4_0093_folding [endoplasmic reticulum membrane] => PMETM_PP_no_2_fwd_complex [cytoplasm] | several | - | - | -
MFAPS_PP_no_2_fwd_complex_formation | PAS_chr1-4_0093_folding [endoplasmic reticulum membrane] => MFAPS_PP_no_2_fwd_complex [cytoplasm] | several | - | - | -
Importing PAS_chr1-4_0104 into m | PAS_chr1-4_0104_peptide [cytoplasm] => PAS_chr1-4_0104_peptide [mitochondrion] | several | - | - | -
export PAS_chr1-4_0104 subunit from m | PAS_chr1-4_0104_subunit [mitochondrion] => PAS_chr1-4_0104_subunit [cytoplasm] | several | - | - | -
export PAS_chr1-4_0104 subunit from m | PAS_chr1-4_0104_subunit [mitochondrion] => PAS_chr1-4_0104_subunit [cytoplasm] | several | - | - | -
Importing PAS_chr1-4_0124 into m | PAS_chr1-4_0124_peptide [cytoplasm] => PAS_chr1-4_0124_peptide [mitochondrion] | several | - | - | -
export PAS_chr1-4_0124 subunit from m | PAS_chr1-4_0124_subunit [mitochondrion] => PAS_chr1-4_0124_subunit [cytoplasm] | several | - | - | -
export PAS_chr1-4_0124 subunit from m | PAS_chr1-4_0124_subunit [mitochondrion] => PAS_chr1-4_0124_subunit [cytoplasm] | several | - | - | -
PAS_chr1-4_0149_Post_translation_PSTA_sec_BIP_NEFS_complex | 9 H2O [cytoplasm] + 9 ATP [cytoplasm] + PAS_chr1-4_0149_translocate_3 [cytoplasm] => 9 H+ [cytoplasm] + 9 Phosphate [cytoplasm] + 9 ADP [cytoplasm] + PAS_chr1-4_0149 [endoplasmic reticulum] | several | - | - | -
PAS_chr1-4_0149_Signal peptidase | H2O [cytoplasm] + PAS_chr1-4_0149_translocate_3 [cytoplasm] => PAS_chr1-4_0149 [endoplasmic reticulum] + PAS_chr1-4_0149_sp [endoplasmic reticulum] | several | - | - | -
PAS_chr1-4_0149_export sp to cytosol | PAS_chr1-4_0149_sp [endoplasmic reticulum] => PAS_chr1-4_0149_sp [cytoplasm] | several | - | - | -
PAS chr1-4 0149 OG M1 ERADM sec Sbh1p Sss1p Ssh1p Cdc48p Ubx2p Ufd1p Npl4p complex | 8 Ubiquitin_for_Transfer [cytoplasm] + PAS_chr1-4_0149_OG_M1_misf_G5 [endoplasmic reticulum] => 8 Ubiquitin [cytoplasm] + PAS_chr1-4_0149_OG_M1_misf_G6 [cytoplasm] | several | - | - | -
PAS chr1-4 0149 OG M1 ERAD sec Dsk2p Rad23p Png1p Uba1p complex | PAS_chr1-4_0149_OG_M1_misf_G6 [cytoplasm] => 4 D-Mannose [endoplasmic reticulum] + PAS_chr1-4_0149_misfolding [cytoplasm] | several | - | - | -
PAS_chr1-4_0149_OG_M1_COPII_common_ERGLA_Sec12p_Sar1p_Sec23p_Sec24p_Erv29p COPII formation | PAS_chr1-4_0149_OG_M1_COP_coated [endoplasmic reticulum] => PAS_chr1-4_0149_OG_M1_COP_coated [cytoplasm] | several | - | - | -
PAS_chr1-4_0149_OG_M1_COPII_common_ERGLA_Ypt1p_Uso1p_bug1p_Bet3p_Bet5p_Trs20p_Trs23p_Trs31p_Trs33p COPII fusion | H2O [cytoplasm] + GTP [cytoplasm] + PAS_chr1-4_0149_OG_M1_COP_coated [cytoplasm] => H+ [cytoplasm] + Phosphate [cytoplasm] + GDP [cytoplasm] + PAS_chr1-4_0149_OG_M1 [Golgi] | several | - | - | -
PAS chr1-4 0149 OG M1 GOG G1 mature GLER COPI formation Arf1p Gea2p Rer1p Erd2p Cop1p Sec26p Sec27p Sec21p Ret2p Sec28p Ret3p | 2 H2O [cytoplasm] + 2 GTP [cytoplasm] + PAS_chr1-4_0149_OG_M1_GOG_G1_mature [Golgi] => 2 H+ [cytoplasm] + 2 Phosphate [cytoplasm] + 2 GDP [cytoplasm] + PAS_chr1-4_0149_OG_M1_GOG_G1_mature_COPI_G1 [cytoplasm] | several | - | - | -
PAS chr1-4 0149 OG M1 GOG G1 mature GLER COPI uncoating and fission Rer1p Ret2p Cop1p Sec27p Sec21p Bet1p | PAS_chr1-4_0149_OG_M1_GOG_G1_mature_COPI_G1 [cytoplasm] => PAS_chr1-4_0149_mature [endoplasmic reticulum] | several | - | - | -
PAS_chr1-4_0149_OG_M1_GOG_G1_mature_GLER3_final demand | PAS_chr1-4_0149_mature [endoplasmic reticulum] => PAS_chr1-4_0149_folding [endoplasmic reticulum membrane] | several | - | - | -
3DSPHR_no_1_fwd_complex_formation | PAS_chr1-4_0149_folding [endoplasmic reticulum membrane] => 3DSPHR_no_1_fwd_complex [cytoplasm] | several | - | - | -
PAS_chr1-4_0187_Post_translation_PSTA_sec_BIP_NEFS_complex | 4 H2O [cytoplasm] + 4 ATP [cytoplasm] + PAS_chr1-4_0187_translocate_3 [cytoplasm] => 4 H+ [cytoplasm] + 4 Phosphate [cytoplasm] + 4 ADP [cytoplasm] + PAS_chr1-4_0187 [endoplasmic reticulum] | several | - | - | -
PAS_chr1-4_0187_Signal peptidase | H2O [cytoplasm] + PAS_chr1-4_0187_translocate_3 [cytoplasm] => PAS_chr1-4_0187 [endoplasmic reticulum] + PAS_chr1-4_0187_sp [endoplasmic reticulum] | several | - | - | -
PAS_chr1-4_0187_export sp to cytosol | PAS_chr1-4_0187_sp [endoplasmic reticulum] => PAS_chr1-4_0187_sp [cytoplasm] | several | - | - | -
PAS_chr1-4_0187_ERADM_sec_Sbh1p_Sss1p_Ssh1p_Cdc48p_Ubx2p_Ufd1p_Npl4p_complex | 8 Ubiquitin_for_Transfer [cytoplasm] + PAS_chr1-4_0187_misf_G5 [endoplasmic reticulum] => 8 Ubiquitin [cytoplasm] + PAS_chr1-4_0187_misf_G6 [cytoplasm] | several | - | - | -
PAS_chr1-4_0187_COPII_common_ERGLA_Sec12p_Sar1p_Sec23p_Sec24p_Erv29p COPII formation | PAS_chr1-4_0187_COP_coated [endoplasmic reticulum] => PAS_chr1-4_0187_COP_coated [cytoplasm] | several | - | - | -
PAS_chr1-4_0187_COPII_common_ERGLA_Ypt1p_Uso1p_bug1p_Bet3p_Bet5p_Trs20p_Trs23p_Trs31p_Trs33p COPII fusion | H2O [cytoplasm] + GTP [cytoplasm] + PAS_chr1-4_0187_COP_coated [cytoplasm] => H+ [cytoplasm] + Phosphate [cytoplasm] + GDP [cytoplasm] + PAS_chr1-4_0187 [Golgi] | several | - | - | -
PAS chr1-4 0187 mature GLER COPI formation Arf1p Gea2p Rer1p Erd2p Cop1p Sec26p Sec27p Sec21p Ret2p Sec28p Ret3p | 2 H2O [cytoplasm] + 2 GTP [cytoplasm] + PAS_chr1-4_0187_mature [Golgi] => 2 H+ [cytoplasm] + 2 Phosphate [cytoplasm] + 2 GDP [cytoplasm] + PAS_chr1-4_0187_mature_COPI_G1 [cytoplasm] | several | - | - | -
PAS chr1-4 0187 mature GLER COPI uncoating and fission Rer1p Ret2p Cop1p Sec27p Sec21p Bet1p | PAS_chr1-4_0187_mature_COPI_G1 [cytoplasm] => PAS_chr1-4_0187_mature [endoplasmic reticulum] | several | - | - | -
PAS_chr1-4_0187_mature_GLER3_final demand | PAS_chr1-4_0187_mature [endoplasmic reticulum] => PAS_chr1-4_0187_folding [endoplasmic reticulum membrane] | several | - | - | -
NTMELYSH_no_1_fwd_complex_formation | PAS_chr1-4_0187_folding [endoplasmic reticulum membrane] => NTMELYSH_no_1_fwd_complex [cytoplasm] | several | - | - | -
BTNCBXLH_no_1_fwd_complex_formation | PAS_chr1-4_0187_folding [endoplasmic reticulum membrane] => BTNCBXLH_no_1_fwd_complex [cytoplasm] | several | - | - | -
PAS_chr1-4_0194_Post_translation_PSTA_sec_BIP_NEFS_complex | 14 H2O [cytoplasm] + 14 ATP [cytoplasm] + PAS_chr1-4_0194_translocate_3 [cytoplasm] => 14 H+ [cytoplasm] + 14 Phosphate [cytoplasm] + 14 ADP [cytoplasm] + PAS_chr1-4_0194 [endoplasmic reticulum] | several | - | - | -
PAS_chr1-4_0194_Signal peptidase | H2O [cytoplasm] + PAS_chr1-4_0194_translocate_3 [cytoplasm] => PAS_chr1-4_0194 [endoplasmic reticulum] + PAS_chr1-4_0194_sp [endoplasmic reticulum] | several | - | - | -
PAS_chr1-4_0194_export sp to cytosol | PAS_chr1-4_0194_sp [endoplasmic reticulum] => PAS_chr1-4_0194_sp [cytoplasm] | several | - | - | -
PAS_chr1-4_0194_M9_Survaliancecplx formation of misfoled protein_Yos9p_Hrd1p_Hrd3p | 8 Ubiquitin_for_Transfer [cytoplasm] + PAS_chr1-4_0194_M9_misf_G5 [endoplasmic reticulum] => 8 Ubiquitin [cytoplasm] + PAS_chr1-4_0194_M9_misf_G6 [cytoplasm] | several | - | - | -
PAS chr1-4 0194 M9 ERAD sec Dsk2p Rad23p Png1p Uba1p complex | PAS_chr1-4_0194_M9_misf_G6 [cytoplasm] => 2 N-Acetyl-D-glucosamine 1-phosphate [cytoplasm] + 7 D-Mannose [endoplasmic reticulum] + PAS_chr1-4_0194_misfolding [cytoplasm] | several | - | - | -
PAS_chr1-4_0194_M8_COPII_common_ERGLA_Sec12p_Sar1p_Sec23p_Sec24p_Erv29p COPII formation | PAS_chr1-4_0194_M8_COP_coated [endoplasmic reticulum] => PAS_chr1-4_0194_M8_COP_coated [cytoplasm] | several | - | - | -
PAS_chr1-4_0194_M8_COPII_common_ERGLA_Ypt1p_Uso1p_bug1p_Bet3p_Bet5p_Trs20p_Trs23p_Trs31p_Trs33p COPII fusion | H2O [cytoplasm] + GTP [cytoplasm] + PAS_chr1-4_0194_M8_COP_coated [cytoplasm] => H+ [cytoplasm] + Phosphate [cytoplasm] + GDP [cytoplasm] + PAS_chr1-4_0194_M8 [Golgi] | several | - | - | -
PAS chr1-4 0194 M8 GNG G4 mature LDSV Arf1p Sec3p Sec5p Sec6p Sec8p Sec10p Sec15p Exo70p Exo84p Sec4p Chc1p Clc1p | H2O [cytoplasm] + GTP [cytoplasm] + PAS_chr1-4_0194_M8_GNG_G4_mature [Golgi] => H+ [cytoplasm] + Phosphate [cytoplasm] + GDP [cytoplasm] + PAS_chr1-4_0194_folding [cell envelope] | several | - | - | -
PTRCt3i_no_1_fwd_complex_formation | PAS_chr1-4_0194_folding [cell envelope] => PTRCt3i_no_1_fwd_complex [cytoplasm] | several | - | - | -
SPMDt3i_no_1_fwd_complex_formation | PAS_chr1-4_0194_folding [cell envelope] => SPMDt3i_no_1_fwd_complex [cytoplasm] | several | - | - | -
SPRMt2i_no_1_fwd_complex_formation | PAS_chr1-4_0194_folding [cell envelope] => SPRMt2i_no_1_fwd_complex [cytoplasm] | several | - | - | -
Importing PAS_chr1-4_0207 into m | PAS_chr1-4_0207_peptide [cytoplasm] => PAS_chr1-4_0207_peptide [mitochondrion] | several | - | - | -
export PAS_chr1-4_0207 subunit from m | PAS_chr1-4_0207_subunit [mitochondrion] => PAS_chr1-4_0207_subunit [cytoplasm] | several | - | - | -
export PAS_chr1-4_0207 subunit from m | PAS_chr1-4_0207_subunit [mitochondrion] => PAS_chr1-4_0207_subunit [cytoplasm] | several | - | - | -
Importing PAS_chr1-4_0212 into n | PAS_chr1-4_0212_peptide [cytoplasm] => PAS_chr1-4_0212_peptide [nucleus] | several | - | - | -
export PAS_chr1-4_0212 subunit from n | PAS_chr1-4_0212_subunit [nucleus] => PAS_chr1-4_0212_subunit [cytoplasm] | several | - | - | -
export PAS_chr1-4_0212 subunit from n | PAS_chr1-4_0212_subunit [nucleus] => PAS_chr1-4_0212_subunit [cytoplasm] | several | - | - | -
Importing PAS_chr1-4_0215 into m | PAS_chr1-4_0215_peptide [cytoplasm] => PAS_chr1-4_0215_peptide [mitochondrion] | several | - | - | -
export PAS_chr1-4_0215 subunit from m | PAS_chr1-4_0215_subunit [mitochondrion] => PAS_chr1-4_0215_subunit [cytoplasm] | several | - | - | -
export PAS_chr1-4_0215 subunit from m | PAS_chr1-4_0215_subunit [mitochondrion] => PAS_chr1-4_0215_subunit [cytoplasm] | several | - | - | -
PAS_chr1-4_0233_Post_translation_PSTA_sec_BIP_NEFS_complex | 28 H2O [cytoplasm] + 28 ATP [cytoplasm] + PAS_chr1-4_0233_translocate_3 [cytoplasm] => 28 H+ [cytoplasm] + 28 Phosphate [cytoplasm] + 28 ADP [cytoplasm] + PAS_chr1-4_0233 [endoplasmic reticulum] | several | - | - | -
PAS_chr1-4_0233_Signal peptidase | H2O [cytoplasm] + PAS_chr1-4_0233_translocate_3 [cytoplasm] => PAS_chr1-4_0233 [endoplasmic reticulum] + PAS_chr1-4_0233_sp [endoplasmic reticulum] | several | - | - | -
PAS_chr1-4_0233_export sp to cytosol | PAS_chr1-4_0233_sp [endoplasmic reticulum] => PAS_chr1-4_0233_sp [cytoplasm] | several | - | - | -
PAS chr1-4 0233 M9 ERADM sec Sbh1p Sss1p Ssh1p Cdc48p Ubx2p Ufd1p Npl4p complex | 8 Ubiquitin_for_Transfer [cytoplasm] + PAS_chr1-4_0233_M9_misf_G5 [endoplasmic reticulum] => 8 Ubiquitin [cytoplasm] + PAS_chr1-4_0233_M9_misf_G6 [cytoplasm] | several | - | - | -
PAS chr1-4 0233 M9 ERAD sec Dsk2p Rad23p Png1p Uba1p complex | PAS_chr1-4_0233_M9_misf_G6 [cytoplasm] => 4 N-Acetyl-D-glucosamine 1-phosphate [cytoplasm] + 14 D-Mannose [endoplasmic reticulum] + PAS_chr1-4_0233_misfolding [cytoplasm] | several | - | - | -
PAS_chr1-4_0233_M8_COPII_common_ERGLA_Sec12p_Sar1p_Sec23p_Sec24p_Erv29p COPII formation | PAS_chr1-4_0233_M8_COP_coated [endoplasmic reticulum] => PAS_chr1-4_0233_M8_COP_coated [cytoplasm] | several | - | - | -
PAS_chr1-4_0233_M8_COPII_common_ERGLA_Ypt1p_Uso1p_bug1p_Bet3p_Bet5p_Trs20p_Trs23p_Trs31p_Trs33p COPII fusion | H2O [cytoplasm] + GTP [cytoplasm] + PAS_chr1-4_0233_M8_COP_coated [cytoplasm] => H+ [cytoplasm] + Phosphate [cytoplasm] + GDP [cytoplasm] + PAS_chr1-4_0233_M8 [Golgi] | several | - | - | -
PAS chr1-4 0233 M8 GNG G4 mature GLER COPI formation Arf1p Gea2p Rer1p Erd2p Cop1p Sec26p Sec27p Sec21p Ret2p Sec28p Ret3p | 2 H2O [cytoplasm] + 2 GTP [cytoplasm] + PAS_chr1-4_0233_M8_GNG_G4_mature [Golgi] => 2 H+ [cytoplasm] + 2 Phosphate [cytoplasm] + 2 GDP [cytoplasm] + PAS_chr1-4_0233_M8_GNG_G4_mature_COPI_G1 [cytoplasm] | several | - | - | -
PAS chr1-4 0233 M8 GNG G4 mature GLER COPI uncoating and fission Rer1p Ret2p Cop1p Sec27p Sec21p Bet1p | PAS_chr1-4_0233_M8_GNG_G4_mature_COPI_G1 [cytoplasm] => PAS_chr1-4_0233_mature [endoplasmic reticulum] | several | - | - | -
PAS_chr1-4_0233_M8_GNG_G4_mature_GLER3_final demand | PAS_chr1-4_0233_mature [endoplasmic reticulum] => PAS_chr1-4_0233_folding [endoplasmic reticulum membrane] | several | - | - | -
NTP1_no_10_fwd_complex_formation | PAS_chr1-4_0233_folding [endoplasmic reticulum membrane] => NTP1_no_10_fwd_complex [cytoplasm] | several | - | - | -
Importing PAS_chr1-4_0243 into m | PAS_chr1-4_0243_peptide [cytoplasm] => PAS_chr1-4_0243_peptide [mitochondrion] | several | - | - | -
export PAS_chr1-4_0243 subunit from m | PAS_chr1-4_0243_subunit [mitochondrion] => PAS_chr1-4_0243_subunit [cytoplasm] | several | - | - | -
export PAS_chr1-4_0243 subunit from m | PAS_chr1-4_0243_subunit [mitochondrion] => PAS_chr1-4_0243_subunit [cytoplasm] | several | - | - | -
Importing PAS_chr1-4_0247 into n | PAS_chr1-4_0247_peptide [cytoplasm] => PAS_chr1-4_0247_peptide [nucleus] | several | - | - | -
export PAS_chr1-4_0247 subunit from n | PAS_chr1-4_0247_subunit [nucleus] => PAS_chr1-4_0247_subunit [cytoplasm] | several | - | - | -
export PAS_chr1-4_0247 subunit from n | PAS_chr1-4_0247_subunit [nucleus] => PAS_chr1-4_0247_subunit [cytoplasm] | several | - | - | -
Importing PAS_chr1-4_0254 into m | PAS_chr1-4_0254_peptide [cytoplasm] => PAS_chr1-4_0254_peptide [mitochondrion] | several | - | - | -
export PAS_chr1-4_0254 subunit from m | PAS_chr1-4_0254_subunit [mitochondrion] => PAS_chr1-4_0254_subunit [cytoplasm] | several | - | - | -
export PAS_chr1-4_0254 subunit from m | PAS_chr1-4_0254_subunit [mitochondrion] => PAS_chr1-4_0254_subunit [cytoplasm] | several | - | - | -
PAS_chr1-4_0274_Post_translation_PSTA_sec_BIP_NEFS_complex | 4 H2O [cytoplasm] + 4 ATP [cytoplasm] + PAS_chr1-4_0274_translocate_3 [cytoplasm] => 4 H+ [cytoplasm] + 4 Phosphate [cytoplasm] + 4 ADP [cytoplasm] + PAS_chr1-4_0274 [endoplasmic reticulum] | several | - | - | -
PAS_chr1-4_0274_Signal peptidase | H2O [cytoplasm] + PAS_chr1-4_0274_translocate_3 [cytoplasm] => PAS_chr1-4_0274 [endoplasmic reticulum] + PAS_chr1-4_0274_sp [endoplasmic reticulum] | several | - | - | -
PAS_chr1-4_0274_export sp to cytosol | PAS_chr1-4_0274_sp [endoplasmic reticulum] => PAS_chr1-4_0274_sp [cytoplasm] | several | - | - | -
PAS_chr1-4_0274_OG_M1_M9_Survaliancecplx formation of misfoled protein_Yos9p_Hrd1p_Hrd3p | 8 Ubiquitin_for_Transfer [cytoplasm] + PAS_chr1-4_0274_OG_M1_M9_misf_G5 [endoplasmic reticulum] => 8 Ubiquitin [cytoplasm] + PAS_chr1-4_0274_OG_M1_M9_misf_G6 [cytoplasm] | several | - | - | -
PAS chr1-4 0274 OG M1 M9 ERAD sec Dsk2p Rad23p Png1p Uba1p complex | PAS_chr1-4_0274_OG_M1_M9_misf_G6 [cytoplasm] => 2 N-Acetyl-D-glucosamine 1-phosphate [cytoplasm] + 8 D-Mannose [endoplasmic reticulum] + PAS_chr1-4_0274_misfolding [cytoplasm] | several | - | - | -
PAS_chr1-4_0274_OG_M1_M8_COPII_common_ERGLA_Sec12p_Sar1p_Sec23p_Sec24p_Erv29p COPII formation | PAS_chr1-4_0274_OG_M1_M8_COP_coated [endoplasmic reticulum] => PAS_chr1-4_0274_OG_M1_M8_COP_coated [cytoplasm] | several | - | - | -
PAS_chr1-4_0274_OG_M1_M8_COPII_common_ERGLA_Ypt1p_Uso1p_bug1p_Bet3p_Bet5p_Trs20p_Trs23p_Trs31p_Trs33p COPII fusion | H2O [cytoplasm] + GTP [cytoplasm] + PAS_chr1-4_0274_OG_M1_M8_COP_coated [cytoplasm] => H+ [cytoplasm] + Phosphate [cytoplasm] + GDP [cytoplasm] + PAS_chr1-4_0274_OG_M1_M8 [Golgi] | several | - | - | -

Subsystem: Transport